One subsystem of LF_bin_3_pep (JianfengLiu1/Biohydrogen_GEMs_iMeta), a genome-scale metabolic model of an organism or community that the file does not name: 2 reactions.
The model file names no subsystems; reactions are grouped by the subsystem or pathway that their identifiers have in BiGG, VMH, KEGG or MetaCyc, so a group may be only a fragment of its pathway.

Boundary reactions, cytosol, both ways: Biotin.
Boundary reactions, cytosol, leaves the system: Isovalerate.

Subsystem: Transport of unknown mechanism